Pathway: Propanoate metabolism - Enterobacter sp. AN-K1
KEGG pathway enk00640
Organism: Enterobacter sp. AN-K1 (Prokaryotes > Bacteria > Enterobacteria > Enterobacter)
Derived from the reference map by orthology, which does not show that the pathway is active here.
Class: Metabolism > Carbohydrate metabolism

[Reactions]
- Propenoyl-CoA <=> 3-Hydroxypropionyl-CoA. 3-Hydroxypropionyl-CoA <=> Propenoyl-CoA + H2O (R03045, EC 4.2.1.17). Catalysed by enoyl-CoA hydratase: LOC22_20720; 3-hydroxyacyl-CoA dehydrogenase / enoyl-CoA hydratase / 3-hydroxybutyryl-CoA epimerase: fadJ (LOC22_03745); 3-hydroxyacyl-CoA dehydrogenase / enoyl-CoA hydratase / 3-hydroxybutyryl-CoA epimerase / enoyl-CoA isomerase: fadB (LOC22_09680).
- (Z)-But-2-ene-1,2,3-tricarboxylate <=> (2S,3R)-3-Hydroxybutane-1,2,3-tricarboxylate. (2S,3R)-3-Hydroxybutane-1,2,3-tricarboxylate <=> (Z)-But-2-ene-1,2,3-tricarboxylate + H2O (R04425, EC 4.2.1.99). Catalysed by aconitate hydratase 2 / 2-methylisocitrate dehydratase: acnB (LOC22_14620); aconitate hydratase A / 2-methylisocitrate dehydratase: acnA (LOC22_00345).
- (2S,3R)-3-Hydroxybutane-1,2,3-tricarboxylate <=> Succinate. (2S,3R)-3-Hydroxybutane-1,2,3-tricarboxylate <=> Pyruvate + Succinate (R00409, EC 4.1.3.30). Catalysed by isocitrate/methylisocitrate lyase: aceA (LOC22_12215).
- Propanoyl-CoA <=> Propionyladenylate. Propionyladenylate + CoA <=> AMP + Propanoyl-CoA (R00926, EC 6.2.1.1). Catalysed by acetyl-CoA synthetase: acs (LOC22_12500).
- Propionyladenylate <=> Propanoate. ATP + Propanoate <=> Diphosphate + Propionyladenylate (R01354, EC 6.2.1.1). Catalysed by acetyl-CoA synthetase: acs.
- Propanoyl phosphate <=> Propanoyl-CoA. Propanoyl-CoA + Orthophosphate <=> Propanoyl phosphate + CoA (R00921, EC 2.3.1.8). Catalysed by phosphate acetyltransferase: pta (LOC22_03525).
- 2-Oxobutanoate <=> Propanoyl-CoA. 2-Oxobutanoate + CoA <=> Propanoyl-CoA + Formate (R06987, EC 2.3.1.54). Catalysed by formate C-acetyltransferase: pflB (LOC22_07705), pflB (LOC22_18185).
- Enzyme N6-(dihydrolipoyl)lysine => Enzyme N6-(lipoyl)lysine. Enzyme N6-(dihydrolipoyl)lysine + NAD+ <=> Enzyme N6-(lipoyl)lysine + NADH + H+ (R07618, EC 1.8.1.4). Catalysed by dihydrolipoyl dehydrogenase: lpdA (LOC22_14605).
- Propanoate <=> Propanoyl phosphate. ATP + Propanoate <=> ADP + Propanoyl phosphate (R01353, EC 2.7.2.1, 2.7.2.15). Catalysed by acetate kinase: ackA (LOC22_03520); propionate kinase: tdcD (LOC22_07710).
- beta-Alanine <=> 3-Oxopropanoate. beta-Alanine + 2-Oxoglutarate <=> 3-Oxopropanoate + L-Glutamate (R00908, EC 2.6.1.19). Catalysed by 4-aminobutyrate aminotransferase: LOC22_09250.
- Acetyl-CoA => Malonyl-CoA. ATP + Acetyl-CoA + HCO3- <=> ADP + Orthophosphate + Malonyl-CoA (R00742, EC 6.4.1.2). Catalysed by acetyl-CoA carboxylase, biotin carboxylase subunit: accC (LOC22_08405); acetyl-CoA carboxylase carboxyl transferase subunit alpha: accA (LOC22_14960); acetyl-CoA carboxylase carboxyl transferase subunit beta: accD (LOC22_03660); acetyl-CoA carboxylase biotin carboxyl carrier protein: accB (LOC22_08400).
- Succinate <=> Succinyl-CoA. ATP + Succinate + CoA <=> ADP + Orthophosphate + Succinyl-CoA (R00405, EC 6.2.1.5). Catalysed by succinyl-CoA synthetase alpha subunit: sucD (LOC22_17155); succinyl-CoA synthetase beta subunit: sucC (LOC22_17150).
- Glycerone phosphate => Methylglyoxal. Glycerone phosphate <=> Methylglyoxal + Orthophosphate (R01016, EC 4.2.3.3). Catalysed by methylglyoxal synthase: mgsA (LOC22_18445).
- Methylglyoxal => Hydroxyacetone. Methylglyoxal + NADPH + H+ <=> Hydroxyacetone + NADP+ (R02528, EC 1.1.1.-). Catalysed by NADP-dependent alcohol dehydrogenase: yqhD (LOC22_07160).
- Hydroxyacetone => Propane-1,2-diol. Propane-1,2-diol + NAD+ <=> Hydroxyacetone + NADH + H+ (R10717, EC 1.1.1.6). Catalysed by glycerol dehydrogenase: LOC22_10070.
- (S)-Lactaldehyde <=> Methylglyoxal. (S)-Lactaldehyde + NAD+ <=> Methylglyoxal + NADH + H+ (R10715, EC 1.1.1.6). Catalysed by glycerol dehydrogenase: LOC22_10070.
